KBase model GCF_000017265.1: Valine, leucine and isoleucine degradation
Organism: Phenylobacterium zucineum HLK1
17 reactions and 41 genes.
The model file names no subsystems; reactions are grouped by the subsystem or pathway that their identifiers have in BiGG, VMH, KEGG or MetaCyc, so a group may be only a fragment of its pathway.

1. Propanoyl-CoA:carbon-dioxide ligase (ADP-forming) (rxn01355_c0), EC 6.4.1.3
   ATP + Propionyl-CoA + H2CO3 -> ADP + Phosphate + H+ + D-methylmalonyl-CoA  (cytosol)
   Genes: PHZ_RS07035
   KEGG R01859

2. Methylmalonyl-CoA epimerase (rxn01996_c0), EC 5.1.99.1
   L-methylmalonyl-CoA <-> D-methylmalonyl-CoA  (cytosol)
   Genes: PHZ_RS09840
   KEGG R02765

3. (2S,3S)-3-hydroxy-2-methylbutanoyl-CoA:NAD+ oxidoreductase (rxn02933_c0), EC 1.1.1.178, 1.1.1.35
   NAD + 2-methyl-3-hydroxy-butyryl-CoA <-> NADH + H+ + 2-Methylacetoacetyl-CoA  (cytosol)
   Genes: PHZ_RS17825
   KEGG R04203

4. acetyl-CoA:propanoyl-CoA 2-C-acetyltransferase (rxn00676_c0), EC 2.3.1.16, 2.3.1.9
   Acetyl-CoA + Propionyl-CoA <-> CoA + 2-Methylacetoacetyl-CoA  (cytosol)
   Genes: PHZ_RS13870 and PHZ_RS13075 and PHZ_RS17830 and PHZ_RS13975 and PHZ_RS06025 and PHZ_RS04320 and PHZ_RS04130
   KEGG R00927

5. (S)-3-Hydroxy-3-methylglutaryl-CoA hydro-lyase (trans-3-methylglutaconyl-CoA-forming) (rxn01504_c0), EC 4.2.1.18
   HMG-CoA <-> H2O + 3-Methylglutaconyl-CoA  (cytosol)
   Genes: PHZ_RS20635 and PHZ_RS07115
   KEGG R02085

6. 3-Methylcrotonoyl-CoA:carbon-dioxide ligase (ADP-forming) (rxn02889_c0), EC 6.4.1.4
   ATP + H2CO3 + Dimethylacryloyl-CoA <-> ADP + Phosphate + H+ + 3-Methylglutaconyl-CoA  (cytosol)
   Genes: PHZ_RS16765 or PHZ_RS16760
   KEGG R04138

7. L-Isoleucine:2-oxoglutarate aminotransferase (rxn01575_c0), EC 2.6.1.42
   2-Oxoglutarate + L-Isoleucine <-> L-Glutamate + 3MOP  (cytosol)
   Genes: PHZ_RS13070 and PHZ_RS11070
   KEGG R02199

8. L-Valine:2-oxoglutarate aminotransferase (rxn00903_c0), EC 2.6.1.42, 2.6.1.6
   2-Oxoglutarate + L-Valine <-> L-Glutamate + 3-Methyl-2-oxobutanoate  (cytosol)
   Genes: PHZ_RS13070 and PHZ_RS11070
   KEGG R01214

9. L-Leucine:2-oxoglutarate aminotransferase (rxn00806_c0), EC 2.6.1.42, 2.6.1.6, 2.6.1.67
   2-Oxoglutarate + L-Leucine <-> L-Glutamate + 4MOP  (cytosol)
   Genes: PHZ_RS13070 and PHZ_RS11070
   KEGG R01090

10. L-leucine:NAD+ oxidoreductase(deaminating) (rxn00804_c0), EC 1.4.1.9
   H2O + NAD + L-Leucine <-> NADH + NH3 + H+ + 4MOP  (cytosol)
   Genes: PHZ_RS04890
   KEGG R01088

11. L-Valine:NAD+ oxidoreductase(deaminating) (rxn01045_c0), EC 1.4.1.-, 1.4.1.23, 1.4.1.9
   H2O + NAD + L-Valine <-> NADH + NH3 + H+ + 3-Methyl-2-oxobutanoate  (cytosol)
   Genes: PHZ_RS04890
   KEGG R01434

12. (S)-3-Hydroxyisobutyryl-CoA hydro-lyase (rxn02949_c0), EC 4.2.1.17
   H2O + Methacrylyl-CoA <-> (S)-3-Hydroxyisobutyryl-CoA  (cytosol)
   Genes: PHZ_RS16665 or (PHZ_RS18000 and PHZ_RS14070 and PHZ_RS21265 and PHZ_RS14025 and PHZ_RS18970 and PHZ_RS13995 and PHZ_RS14120 and PHZ_RS09630 and PHZ_RS21260 and PHZ_RS06090 and PHZ_RS18270 and PHZ_RS14095 and PHZ_RS16750 and PHZ_RS17825 and PHZ_RS14100 and PHZ_RS18415 and PHZ_RS14170 and PHZ_RS09450 and PHZ_RS01555)
   KEGG R04224

13. (S)-3-Hydroxyisobutyryl-CoA hydrolase (rxn03433_c0), EC 3.1.2.4
   H2O + (S)-3-Hydroxyisobutyryl-CoA -> CoA + H+ + 3-Hydroxyisobutyrate  (cytosol)
   Genes: PHZ_RS09275
   KEGG R05064

14. (2S,3S)-3-Hydroxy-2-methylbutanoyl-CoA hydro-liase (rxn02934_c0), EC 4.2.1.17
   2-methyl-3-hydroxy-butyryl-CoA <-> H2O + Tiglyl-CoA  (cytosol)
   Genes: PHZ_RS18000 and PHZ_RS14070 and PHZ_RS21265 and PHZ_RS14025 and PHZ_RS18970 and PHZ_RS13995 and PHZ_RS14120 and PHZ_RS09630 and PHZ_RS21260 and PHZ_RS06090 and PHZ_RS18270 and PHZ_RS14095 and PHZ_RS16750 and PHZ_RS18415 and PHZ_RS17825 and PHZ_RS14100 and PHZ_RS14170 and PHZ_RS09450 and PHZ_RS01555
   KEGG R04204

15. Branched-chain acyl-CoA dehydrogenase (rxn02270_c0), EC 1.3.99.12
   FADH2 + Tiglyl-CoA -> FAD + H+ + 2-Methylbutyryl-CoA  (cytosol)
   Genes: PHZ_RS09280

16. 3-Methylbutanoyl-CoA:(acceptor) 2,3-oxidoreductase (rxn02866_c0), EC 1.3.8.4, 1.3.99.10, 1.3.99.3
   FADH2 + Dimethylacryloyl-CoA -> FAD + H+ + Isovaleryl-CoA  (cytosol)
   Genes: PHZ_RS13360 and PHZ_RS07090
   KEGG R04095

17. (R)-Methylmalonyl-CoA CoA-carbonylmutase (rxn00602_c0), EC 5.4.99.2
   L-methylmalonyl-CoA <-> Succinyl-CoA  (cytosol)
   Genes: PHZ_RS06015
   KEGG R00833

Genes: PHZ_RS09275, PHZ_RS09280, PHZ_RS07035, PHZ_RS17825, PHZ_RS20635, PHZ_RS07115, PHZ_RS13070, PHZ_RS11070, PHZ_RS04890, PHZ_RS16665, PHZ_RS18000, PHZ_RS14070, PHZ_RS21265, PHZ_RS14025, PHZ_RS18970, PHZ_RS13995, PHZ_RS14120, PHZ_RS09630, PHZ_RS21260, PHZ_RS06090, PHZ_RS18270, PHZ_RS14095, PHZ_RS16750, PHZ_RS14100, PHZ_RS18415, PHZ_RS14170, PHZ_RS09450, PHZ_RS01555, PHZ_RS09840, PHZ_RS13360, PHZ_RS07090, PHZ_RS06015, PHZ_RS16765, PHZ_RS16760, PHZ_RS13870, PHZ_RS13075, PHZ_RS17830, PHZ_RS13975, PHZ_RS06025, PHZ_RS04320, PHZ_RS04130